One subsystem of Bifidobacterium_asteroides_PRL2011GF (mSoraya/microbial_interactions), a genome-scale metabolic model of Bifidobacterium asteroides PRL2011: 57 reactions and 39 genes.
The model file names no subsystems; reactions are grouped by the subsystem or pathway that their identifiers have in BiGG, VMH, KEGG or MetaCyc, so a group may be only a fragment of its pathway.

- 4-amino-4-deoxychorismate -> 4-Aminobenzoate + H+ + Pyruvate in the cytosol. 4-aminobenzoate synthase (EC 4.1.3.38), encoded by WP_033511459.1.
- Glyceraldehyde 3-phosphate + H+ + Pyruvate -> CO2 + 1-deoxy-D-xylulose 5-phosphate in the cytosol. 1-deoxy-D-xylulose 5-phosphate synthase (EC 2.2.1.7), encoded by WP_015022179.1.
- 1-deoxy-D-xylulose 5-phosphate + H+ + NADPH -> 2-C-methyl-D-erythritol 4-phosphate + NADP+ in the cytosol. 1-deoxy-D-xylulose reductoisomerase (EC 1.1.1.267), encoded by WP_015021522.1.
- 2-C-methyl-D-erythritol 4-phosphate + CTP + H+ -> 4-(cytidine 5'-diphospho)-2-C-methyl-D-erythritol + Diphosphate in the cytosol. 2-C-methyl-D-erythritol 4-phosphate cytidylyltransferase (EC 2.7.7.60), encoded by WP_015022418.1.
- 4-(cytidine 5'-diphospho)-2-C-methyl-D-erythritol + ATP -> 2-phospho-4-(cytidine 5'-diphospho)-2-C-methyl-D-erythritol + ADP + H+ in the cytosol. 4-(cytidine 5'-diphospho)-2-C-methyl-D-erythritol kinase (EC 2.7.1.148), encoded by WP_015022680.1.
- 2-phospho-4-(cytidine 5'-diphospho)-2-C-methyl-D-erythritol -> 2-C-methyl-D-erythritol 2,4-cyclodiphosphate + CMP in the cytosol. 2-C-methyl-D-erythritol 2,4-cyclodiphosphate synthase (EC 4.6.1.12), encoded by WP_015021963.1.
- 2-C-methyl-D-erythritol 2,4-cyclodiphosphate + NADH -> 1-hydroxy-2-methyl-2-(E)-butenyl 4-diphosphate + H2O + NAD+ in the cytosol. 2C-methyl-D-erythritol 2,4 cyclodiphosphate dehydratase, encoded by WP_033511002.1.
- H+ + 1-hydroxy-2-methyl-2-(E)-butenyl 4-diphosphate + NADH -> Dimethylallyl diphosphate + H2O + NAD+ in the cytosol. 1-hydroxy-2-methyl-2-(E)-butenyl 4-diphosphate reductase (dmpp) (EC 1.17.1.2), encoded by WP_015021607.1 or WP_015021959.1.
- Dimethylallyl diphosphate + Isopentenyl diphosphate -> Geranyl diphosphate + Diphosphate in the cytosol. Dimethylallyltranstransferase (EC 2.5.1.1), no gene assigned.
- Geranyl diphosphate + Isopentenyl diphosphate -> Farnesyl diphosphate + Diphosphate in the cytosol. Geranyltranstransferase (EC 2.5.1.10), no gene assigned.
- Farnesyl diphosphate + 5 Isopentenyl diphosphate -> All-trans-Octaprenyl diphosphate + 5 Diphosphate in the cytosol. Octaprenyl pyrophosphate synthase (EC 2.5.1.90), encoded by WP_015021330.1 or WP_081580955.1.
- 1,4-Dihydroxy-2-naphthoate + All-trans-Octaprenyl diphosphate -> 2-Demethylmenaquinone 8 + CO2 + H+ + Diphosphate in the cytosol. 1,4-dihydroxy-2-naphthoate octaprenyltransferase, encoded by WP_015022287.1.
- 2-Demethylmenaquinone 8 + S-Adenosyl-L-methionine -> S-Adenosyl-L-homocysteine + H+ + Menaquinone 8 in the cytosol. S-adenosylmethione:2-demethylmenaquinone methyltransferase, no gene assigned.
- H+ + 1-hydroxy-2-methyl-2-(E)-butenyl 4-diphosphate + NADH -> H2O + Isopentenyl diphosphate + NAD+ in the cytosol. 1-hydroxy-2-methyl-2-(E)-butenyl 4-diphosphate reductase (ipdp) (EC 1.17.1.2), encoded by WP_015021607.1 or WP_015021959.1.
- Chorismate -> 4-Hydroxybenzoate + Pyruvate in the cytosol. Chorismate pyruvate lyase (EC 4.1.3.40), encoded by WP_015022601.1.
- ATP + Dihydropteroate + L-Glutamate -> ADP + 7,8-Dihydrofolate + H+ + Phosphate in the cytosol. Dihydrofolate synthase (EC 6.3.2.17), encoded by WP_015021600.1.
- 7,8-Dihydrofolate + H+ + NADPH <-> NADP+ + 5,6,7,8-Tetrahydrofolate in the cytosol. Dihydrofolate reductase (EC 1.5.1.3), encoded by WP_015022275.1.
- GTP + H2O -> 2-Amino-4-hydroxy-6-(erythro-1,2,3-trihydroxypropyl)dihydropteridine triphosphate + Formate + H+ in the cytosol. GTP cyclohydrolase I (EC 3.5.4.16), no gene assigned.
- 2-Amino-4-hydroxy-6-(erythro-1,2,3-trihydroxypropyl)dihydropteridine triphosphate + H2O -> Dihydroneopterin monophosphate + H+ + Diphosphate in the cytosol. Dihydroneopterin triphosphate pyrophosphatase (EC 3.6.1.67), encoded by WP_015021950.1 or WP_015022683.1 or WP_033510923.1 or WP_081580932.1.
- Dihydroneopterin monophosphate + H2O -> Dihydroneopterin + Phosphate in the cytosol. Dihydroneopterin monophosphate dephosphorylase (EC 3.6.1.-), encoded by WP_015022683.1 or WP_033510923.1.
- ATP + GTP -> AMP + Guanosine 3'-diphosphate 5'-triphosphate + H+ in the cytosol. GTP diphosphokinase (EC 2.7.6.5), encoded by WP_015021674.1 or WP_081580954.1.
- Guanosine 3'-diphosphate 5'-triphosphate + H2O -> H+ + Phosphate + Guanosine 3',5'-bis(diphosphate) in the cytosol. Guanosine-5'-triphosphate,3'-diphosphate diphosphatase (EC 3.6.1.40), encoded by WP_033511514.1.
- H2O + Guanosine 3',5'-bis(diphosphate) -> GDP + Diphosphate in the cytosol. Guanosine-3',5'-bis(diphosphate) 3'-diphosphatase (EC 3.1.7.2), no gene assigned.
- 4-Methyl-5-(2-hydroxyethyl)-thiazole + ATP -> 4-Methyl-5-(2-phosphoethyl)-thiazole + ADP + H+ in the cytosol. Hydroxyethylthiazole kinase (EC 2.7.1.50), no gene assigned.
- 2-Methyl-4-amino-5-hydroxymethylpyrimidine diphosphate + 4-Methyl-5-(2-phosphoethyl)-thiazole + H+ -> Diphosphate + Thiamin monophosphate in the cytosol. Thiamine-phosphate diphosphorylase (EC 2.5.1.3), encoded by WP_015022019.1.
- ATP + Thiamin monophosphate -> ADP + Thiamine diphosphate in the cytosol. Thiamine-phosphate kinase (EC 2.7.4.16), no gene assigned.
- 2 H2O + Thiamine diphosphate -> H+ + 2 Phosphate + Thiamin in the cytosol. Acidphosphatase (EC 3.1.3.2), no gene assigned.
- 4-Amino-5-hydroxymethyl-2-methylpyrimidine + ATP -> 4-Amino-2-methyl-5-phosphomethylpyrimidine + ADP + H+ in the cytosol. Hydroxymethylpyrimidine kinase (ATP) (EC 2.7.1.49), encoded by WP_015022019.1.
- 4-Amino-2-methyl-5-phosphomethylpyrimidine + ATP -> 2-Methyl-4-amino-5-hydroxymethylpyrimidine diphosphate + ADP in the cytosol. Phosphomethylpyrimidine kinase (EC 2.7.4.7), encoded by WP_015022019.1.
- Chorismate <-> Isochorismate in the cytosol. Isochorismate synthase (EC 5.4.4.2), no gene assigned.
- 3-Methyl-2-oxobutanoate + H2O + 5,10-Methylenetetrahydrofolate -> 2-Dehydropantoate + 5,6,7,8-Tetrahydrofolate in the cytosol. 3-methyl-2-oxobutanoate hydroxymethyltransferase (EC 2.1.2.11), no gene assigned.
- 2-Dehydropantoate + H+ + NADPH -> NADP+ + (R)-Pantoate in the cytosol. 2-dehydropantoate 2-reductase (EC 1.1.1.169), encoded by WP_015021166.1 or WP_015022635.1.
- Beta-Alanine + ATP + (R)-Pantoate -> AMP + H+ + (R)-Pantothenate + Diphosphate in the cytosol. Pantothenate synthase (EC 6.3.2.1), no gene assigned.
- ATP + (R)-Pantothenate -> D-4'-Phosphopantothenate + ADP + H+ in the cytosol. Pantothenate kinase (EC 2.7.1.33), encoded by WP_015022212.1.
- H2O + NAD+ -> AMP + 2 H+ + NMN in the cytosol. NAD diphosphatase (EC 3.6.1.9), encoded by WP_015021420.1 or WP_015022083.1.
- ATP + H+ + NMN -> NAD+ + Diphosphate in the cytosol. Nicotinamide-nucleotide adenylyltransferase (EC 2.7.7.18), no gene assigned.
- ATP + NAD+ -> ADP + H+ + NADP+ in the cytosol. NAD kinase (EC 2.7.1.23), encoded by WP_015021706.1.
- H2O + NAD+ -> ADPribose + H+ + Nicotinamide in the cytosol. NAD nucleosidase (EC 3.5.1.-), no gene assigned.
- H2O + Nicotinamide -> Nicotinate + Ammonium in the cytosol. Nicotinamidase (EC 3.5.1.19), encoded by WP_015021290.1.
- ATP + Deamino-NAD+ + Ammonium -> AMP + H+ + NAD+ + Diphosphate in the cytosol. NAD synthase (nh3) (EC 6.3.1.5), encoded by WP_015021697.1.
- N-((R)-4-Phosphopantothenoyl)-L-cysteine + H+ -> CO2 + Pantetheine 4'-phosphate in the cytosol. Phosphopantothenoylcysteine decarboxylase (EC 4.1.1.36), no gene assigned.
- ATP + H+ + Pantetheine 4'-phosphate -> Dephospho-CoA + Diphosphate in the cytosol. Pantetheine-phosphate adenylyltransferase (EC 2.7.7.3), encoded by WP_015021381.1.
- ATP + Dephospho-CoA -> ADP + CoA + H+ in the cytosol. Dephospho-CoA kinase (EC 2.7.1.24), encoded by WP_015021958.1.
- ATP + Riboflavin -> ADP + FMN + H+ in the cytosol. Riboflavin kinase (EC 2.7.1.26), encoded by WP_015022319.1.
- ATP + FMN + H+ -> FAD + Diphosphate in the cytosol. FMN adenylyltransferase (EC 2.7.7.2), encoded by WP_015022319.1.
- 2-Succinyl-6-hydroxy-2,4-cyclohexadiene-1-carboxylate -> H2O + O-Succinylbenzoate in the cytosol. O-succinylbenzoate-CoA synthase (EC 4.2.1.113), encoded by WP_015021214.1.
- ATP + CoA + O-Succinylbenzoate -> AMP + Diphosphate + O-Succinylbenzoyl-CoA in the cytosol. O-succinylbenzoate-CoA ligase (EC 6.2.1.26), no gene assigned.
- O-Succinylbenzoyl-CoA -> CoA + 1,4-Dihydroxy-2-naphthoate in the cytosol. Naphthoate synthase (EC 4.1.3.36), no gene assigned.
- 4-Hydroxy-L-threonine + ATP -> ADP + H+ + O-Phospho-4-hydroxy-L-threonine in the cytosol. 4-Hydroxy-L-threonine kinase (EC 2.7.1), no gene assigned.
- H2O + O-Phospho-4-hydroxy-L-threonine -> 4-Hydroxy-L-threonine + Phosphate in the cytosol. 4-Hydroxy-L-threonine synthase (EC 4.2.3.1), encoded by WP_015021711.1.
- D-Alanine + Pyridoxal 5'-phosphate -> Pyridoxamine 5'-phosphate + Pyruvate in the cytosol. D-alanine transaminase, no gene assigned.
- H2O + Pyridoxamine 5'-phosphate -> Phosphate + Pyridoxamine in the cytosol. Hypothetical enyme (EC 3.1.3.74), encoded by WP_015021717.1.
- ATP + Pyridoxamine -> ADP + H+ + Pyridoxamine 5'-phosphate in the cytosol. Pyridoxamine kinase (EC 2.7.1.35), no gene assigned.
- H2O + O2 + Pyridoxamine 5'-phosphate -> Hydrogen peroxide + Ammonium + Pyridoxal 5'-phosphate in the cytosol. Pyridoxamine 5'-phosphate oxidase (EC 1.4.3.5), encoded by WP_015021847.1.
- Hydroxymethylglutathione + NAD+ <-> S-Formylglutathione + H+ + NADH in the cytosol. Formaldehyde dehydrogenase (EC 1.1.1, 1.1.1.284), encoded by WP_015021460.1.
- S-Formylglutathione + H2O -> Formate + Reduced glutathione + H+ in the cytosol. S-Formylglutathione hydralase (EC 3.1.2.12), no gene assigned.
- Formaldehyde + Reduced glutathione <-> Hydroxymethylglutathione in the cytosol. Formaldehyde glutathione ligase (spontaneous) (EC 4.4.1.22), spontaneous (no gene).

Subsystem: Cofactor and Prosthetic Group Biosynthesis